Pantothenate and CoA biosynthesis in Mediterraneibacter glycyrrhizinilyticus
Subsystem of 342942.7 (emmamglass/ProbioticsAndWomensHealth), a genome-scale metabolic model of Mediterraneibacter glycyrrhizinilyticus. It holds 13 reactions and 16 genes.
The model file names no subsystems; reactions are grouped by the subsystem or pathway that their identifiers have in BiGG, VMH, KEGG or MetaCyc, so a group may be only a fragment of its pathway.
Identifiers like csci:HDCHBGLK_02849 are KEGG genes, often of other species, which seem to stand in for this genome's matching genes.

1. Acetolactate Synthase, EC 2.2.1.6
   2 Pyruvate + H+ => ALCTT + CO2  (cytosol)
   Genes: csci:HDCHBGLK_02849 or rto:RTO_24080 or tbw:NCTC13354_00454 or rgn:RGna_05835 or marc:AR505_0542 or csci:HDCHBGLK_03144

2. 2,3-Dihydroxy-3-Methylbutanoate:Nadp+ Oxidoreductase (Isomerizing), EC 1.1.1.86
   NADPH + H+ + ALCTT <=> NADP + 2,3-Dihydroxy-isovalerate  (cytosol)
   Genes: rgn:RGna_04455

3. 2,3-Dihydroxy-3-methylbutanoate hydro-lyase, EC 4.2.1.9
   2,3-Dihydroxy-isovalerate => H2O + 3-Methyl-2-oxobutanoate  (cytosol)
   Genes: afn:Acfer_1425 or rgn:RGna_01415 or cbol:CGC65_02705

4. (R)-Pantoate:NADP+ 2-oxidoreductase, EC 1.1.1.169
   Pantoate + NADP <=> 2-Dehydropantoate + NADPH + H+  (cytosol)
   Genes: sdz:Asd1617_00381

5. CoA:apo-[acyl-carrier-protein] pantetheinephosphotransferase, EC 2.7.8.-, 2.7.8.7
   apo-ACP + CoA <=> Adenosine 3-5-bisphosphate + ACP  (cytosol)
   Genes: dae:Dtox_3772 or rgn:RGna_12635

6. ATP:pantothenate 4'-phosphotransferase, EC 2.7.1.33, 2.7.1.34
   Pantetheine + ATP <=> Phosphopantetheine + ADP + H+  (cytosol)
   Genes: csci:HDCHBGLK_00889

7. Pantetheine-Phosphate Adenylyltransferase, EC 2.7.7.3
   Phosphopantetheine + ATP => PPi + Dephospho-CoA  (cytosol)
   Genes: rgn:RGna_03580

8. Dephospho-Coa Kinase, EC 2.7.1.24
   Dephospho-CoA + ATP => ADP + CoA + H+  (cytosol)
   Genes: rto:RTO_17610

9. ATP:pantothenate 4'-phosphotransferase, EC 2.7.1.33
   N-Pantothenoylcysteine + ATP <=> (R)-4'-Phosphopantothenoyl-L-cysteine + ADP + H+  (cytosol)
   Genes: csci:HDCHBGLK_00889

10. N-[(R)-4'-Phosphopantothenoyl]-L-cysteine carboxy-lyase, EC 4.1.1.36
   (R)-4'-Phosphopantothenoyl-L-cysteine + H+ => CO2 + Phosphopantetheine  (cytosol)

11. ATP:pantothenate 4-phosphotransferase
   PAN [extracellular] + H2O [cytosol] + ATP [cytosol] => ADP [cytosol] + Phosphate [cytosol] + H+ [cytosol] + PAN [cytosol]

12. ATP:pantothenate 4'-phosphotransferase, EC 2.7.1.33
   PAN + ATP <=> 4-phosphopantothenate + ADP + H+  (cytosol)
   Genes: csci:HDCHBGLK_00889

13. (R)-4'-Phosphopantothenate:L-Cysteine Ligase, EC 6.3.2.5
   4-phosphopantothenate + CTP + L-Cysteine => PPi + CMP + 2 H+ + (R)-4'-Phosphopantothenoyl-L-cysteine  (cytosol)